One subsystem of AGORA2 Enterococcus faecalis ERV25, a genome-scale metabolic model of Enterococcus faecalis ERV25, version 2.01: 32 reactions and 28 genes.

- 5-Aminoimidazole + Carbon dioxide <-> 4-Amino-5-imidazolecarboxylic acid + proton in the cytosol. 5-Amino-4-imidazole carboxylate synthase, encoded by WP_002355939.1.
- Aldophosphamide + proton + Nicotinamide adenine dinucleotide - reduced <-> Alcophosphamide + Nicotinamide adenine dinucleotide in the cytosol. alcophosphamide:NAD+ oxidoreductase, encoded by HMPREF1331_RS04035 or WP_002359028.1 or HMPREF1331_RS07115 or WP_002382342.1 or HMPREF1331_RS06220.
- Water + Nicotinamide adenine dinucleotide + o-Formylbenzoic acid <-> 2 proton + Nicotinamide adenine dinucleotide - reduced + Phthalate in the cytosol. 2-carboxybenzaldehyde dehydrogenase, encoded by HMPREF1331_RS10790 or WP_002382160.1.
- 2-Hydroxymuconate semialdehyde + Carbon dioxide <-> 3-Carboxy-2-hydroxymuconate semialdehyde + proton in the cytosol. 3-Carboxy-2-hydroxymuconate semialdehyde decarboxylase, encoded by WP_002355939.1.
- Water + 2,5-Pyrroledione <-> proton + Maleamate in the cytosol. cyclic-imide amidohydrolase (decyclicizing), encoded by WP_002382662.1 or HMPREF1331_RS12795.
- Bis(4-chlorophenyl)methane + Carbon dioxide <-> Bis(4-chlorophenyl)acetate + proton in the cytosol. Bis(4-chlorophenyl)methane carboxylase, encoded by WP_002355939.1.
- cis-3-Chloro-2-propene-1-ol + Nicotinamide adenine dinucleotide <-> cis-3-Chloroallyl aldehyde + proton + Nicotinamide adenine dinucleotide - reduced in the cytosol. cis-3-Chloro-2-propene-1-ol:NAD+ oxidoreductase, encoded by WP_002382342.1 or HMPREF1331_RS06220 or HMPREF1331_RS04035 or WP_002359028.1 or HMPREF1331_RS07115.
- Cyclopropylmelamine + Water + proton <-> N-Cyclopropylammeline + Ammonium in the cytosol. Cyromazine hydrolase, encoded by HMPREF1331_RS08615.
- N-Cyclopropylammeline + Water + proton <-> N-Cyclopropylammelide + Ammonium in the cytosol. N-Cyclopropylammeline Hydrolase, encoded by HMPREF1331_RS08615.
- N-Cyclopropylammelide + Water + proton <-> Cyanuric acid + Cyclopropylamine in the cytosol. N-Cyclopropylammelide Hydrolase, encoded by HMPREF1331_RS08615.
- Cephalosporin C + Water <-> Acetate + Deacetylcephalosporin C + proton in the cytosol. Cephalosporin-C acetylhdrolase, encoded by WP_002383919.1.
- Dichloromethane + Water <-> 2 Hydrochloric Acid + formaldehyde in the cytosol. Dichloromethane chloride-lyase (chloride-hydrolysing), encoded by HMPREF1331_RS15970 or WP_002382554.1.
- formaldehyde + Mycothiol + Nicotinamide adenine dinucleotide <-> proton + Nicotinamide adenine dinucleotide - reduced + S-Formylmycothiol in the cytosol. formaldehyde:NAD+ oxidoreductase (mycothiol-formylating), encoded by WP_002382160.1 or HMPREF1331_RS10790.
- 5-Deoxy-5-fluorocytidine + Water + proton <-> 5-Deoxy-5-fluorouridine + Ammonium in the cytosol. 5-deoxy-5-fluorocytidine aminohydrolase, encoded by HMPREF1331_RS09250.
- N-Formimino-L-aspartate <-> Water + Imidazolone acetate in the cytosol. N-Formimino-L-aspartate hydroxylase, encoded by HMPREF1331_RS16755 or HMPREF1331_RS09520.
- Water + N-Formimino-L-aspartate <-> N-Formyl-L-aspartate + Ammonium in the cytosol. N-Formimino-L-aspartate iminohydrolase, encoded by HMPREF1331_RS16815.
- 5-Fluorouracil + proton + 5-Phospho-alpha-D-ribose 1-diphosphate <-> 5-Fluorouridine monophosphate + Diphosphate in the cytosol. 5-fluorouridine monophosphate:diphosphate phospho-alpha-D-ribosyl-transferase, encoded by HMPREF1331_RS06420 or WP_002382407.1.
- epsilon-Caprolactam + Water <-> 6-Aminohexanoate in the cytosol. 2-Hydroxy-cyclohexan-1-one amidohydrolase, encoded by HMPREF1331_RS16755 or HMPREF1331_RS09520.
- proton + 2-Hydroxy-1,3-benzenedicarboxylic acid <-> Carbon dioxide + Salicylic acid, o-Hydroxybenzoic acid in the cytosol. 2-Hydroxyisophthalate Decarboxylase, encoded by WP_002355939.1.
- Chloral Hydrate + proton + Nicotinamide adenine dinucleotide - reduced -> Trichloroethanol + Water + Nicotinamide adenine dinucleotide in the cytosol. Trichloroethanol:NAD+ Oxidoreductase (EC 1.1.1.1), encoded by WP_002382342.1 or HMPREF1331_RS06220 or HMPREF1331_RS04035 or WP_002359028.1 or HMPREF1331_RS07115.
- 2-Hydroxy-4-hydroxymethyl-benzaldehyde + Water + Nicotinamide adenine dinucleotide <-> 4-Hydroxymethylsalicylate + 2 proton + Nicotinamide adenine dinucleotide - reduced in the cytosol. 4-Hydroxymethylsalicylaldehyde: NAD+ Oxidoreductase, encoded by HMPREF1331_RS10790 or WP_002382160.1.
- 1-Hydroxy-2-naphthaldehyde + Water + Nicotinamide adenine dinucleotide <-> 1-Hydroxy-2-naphthoate + 2 proton + Nicotinamide adenine dinucleotide - reduced in the cytosol. 1-Hydroxy-2-naphthaldehyde: NAD+ Oxidoreductase, encoded by WP_002382160.1 or HMPREF1331_RS10790.
- 4-Hydroxy-5-phenyltetrahydro-1,3-oxazin-2-one + Nicotinamide adenine dinucleotide <-> 5-Phenyl-1,3-oxazinane-2,4-dione + proton + Nicotinamide adenine dinucleotide - reduced in the cytosol. 4-hydroxy-5-phenyltetrahydro-1,3-oxazin-2-one:NAD+ oxidoreductase, encoded by WP_002382342.1 or HMPREF1331_RS06220 or HMPREF1331_RS04035 or WP_002359028.1 or HMPREF1331_RS07115.
- ATP + Deoxy-5-methylcytidylate <-> 5-Methyldeoxycytidine diphosphate + ADP in the cytosol. ATP:5-methyldeoxycytidine-5-phosphate phosphotransferase, encoded by WP_002356761.1.
- Water + 2-Hydroxy-3-methylbenzaldehyde + Nicotinamide adenine dinucleotide <-> 3-Methylsalicylate + 2 proton + Nicotinamide adenine dinucleotide - reduced in the cytosol. 3-Methylsalicylaldehyde: NAD+ Oxidoreductase, encoded by WP_002382160.1 or HMPREF1331_RS10790.
- 1-Naphthaldehyde + Water + Nicotinamide adenine dinucleotide <-> alpha-Naphthoic acid + 2 proton + Nicotinamide adenine dinucleotide - reduced in the cytosol. 1-Naphthaldehyde: NAD+ Oxidoreductase, encoded by HMPREF1331_RS10790 or WP_002382160.1.
- 2-Naphthaldehyde + Water + Nicotinamide adenine dinucleotide <-> beta-Naphthoic acid + 2 proton + Nicotinamide adenine dinucleotide - reduced in the cytosol. 2-Naphthaldehyde: NAD+ Oxidoreductase, encoded by WP_002382160.1 or HMPREF1331_RS10790.
- 2-Phenyl-1,3-propanediol monocarbamate + Nicotinamide adenine dinucleotide <-> 3-Carbamoyl-2-phenylpropionaldehyde + proton + Nicotinamide adenine dinucleotide - reduced in the cytosol. 2-phenyl-1,3-propanediol monocarbamate:NAD+ oxidoreductase, encoded by HMPREF1331_RS04035 or WP_002359028.1 or HMPREF1331_RS07115 or WP_002382342.1 or HMPREF1331_RS06220.
- ATP + Streptomycin <-> ADP + Streptomycin 6-phosphate in the cytosol. ATP:streptomycin 6-phosphotransferase, encoded by HMPREF1331_RS14630 or WP_002355594.1.
- Nicotinamide adenine dinucleotide + trans-3-Chloro-2-propene-1-ol <-> proton + Nicotinamide adenine dinucleotide - reduced + trans-3-Chloroallyl aldehyde in the cytosol. trans-3-Chloro-2-propene-1-ol:NAD+ oxidoreductase, encoded by WP_002382342.1 or HMPREF1331_RS06220 or HMPREF1331_RS04035 or WP_002359028.1 or HMPREF1331_RS07115.
- 6-Thioinosine 5-monophosphate + Water + Nicotinamide adenine dinucleotide <-> 6-Thioxanthine 5-monophosphate + proton + Nicotinamide adenine dinucleotide - reduced in the cytosol. 6-thioinosine 5-monophosphate:NAD+ oxidoreductase, encoded by WP_002355966.1.
- ATP + Viomycin <-> ADP + proton + O-Phosphoviomycin in the cytosol. ATP:viomycin O-phosphotransferase, encoded by HMPREF1331_RS08440 or WP_002383476.1 or WP_002356498.1 or WP_002383001.1.

Genes: WP_002355939.1, HMPREF1331_RS04035, WP_002359028.1, HMPREF1331_RS07115, WP_002382342.1, HMPREF1331_RS06220, HMPREF1331_RS10790, WP_002382160.1, WP_002382662.1, HMPREF1331_RS12795, HMPREF1331_RS08615, WP_002383919.1, HMPREF1331_RS15970, WP_002382554.1, HMPREF1331_RS09250, HMPREF1331_RS16755, HMPREF1331_RS09520, HMPREF1331_RS16815, HMPREF1331_RS06420, WP_002382407.1, WP_002356761.1, HMPREF1331_RS14630, WP_002355594.1, WP_002355966.1, HMPREF1331_RS08440, WP_002383476.1, WP_002356498.1, WP_002383001.1

Subsystem: Xenobiotics metabolism